Transport in Medicago truncatula
Subsystem of Medicago_truncatula_SEED_model (dengxiao01/model_contorl), a genome-scale metabolic model of Medicago truncatula. It holds 248 reactions and 44 genes.
The model file names no subsystems; reactions are grouped by the subsystem or pathway that their identifiers have in BiGG, VMH, KEGG or MetaCyc, so a group may be only a fragment of its pathway.

1. Potassium uptake (rxn05206_c0), EC 1.A.1.-.-
   K+ [extracellular_0] <=> K+ [cytosol_0]
   Genes: unknown gene

2. Glycine transporter (rxn05218_d0)
   Glycine [stroma_0] <=> Glycine [cytosol_0]
   Genes: unknown gene

3. Glycine transporter (rxn05218_m0)
   Glycine [mitochondria_0] <=> Glycine [cytosol_0]
   Genes: unknown gene

4. Glycine transporter (rxn05218_x0)
   Glycine [peroxisome_0] <=> Glycine [cytosol_0]
   Genes: unknown gene

5. Asparagine uptake (rxn05220_d0)
   L-Asparagine [stroma_0] <=> L-Asparagine [cytosol_0]
   Genes: unknown gene

6. Asparagine uptake (rxn05220_m0)
   L-Asparagine [mitochondria_0] <=> L-Asparagine [cytosol_0]
   Genes: unknown gene

7. Asparagine uptake (rxn05220_x0)
   L-Asparagine [peroxisome_0] <=> L-Asparagine [cytosol_0]
   Genes: unknown gene

8. tryptophan uptake (rxn05222_d0)
   L-Tryptophan [stroma_0] <=> L-Tryptophan [cytosol_0]
   Genes: unknown gene

9. tryptophan uptake (rxn05222_m0)
   L-Tryptophan [mitochondria_0] <=> L-Tryptophan [cytosol_0]
   Genes: unknown gene

10. tryptophan uptake (rxn05222_x0)
   L-Tryptophan [peroxisome_0] <=> L-Tryptophan [cytosol_0]
   Genes: unknown gene

11. Riboflavin permease (rxn05224_d0)
   Riboflavin [stroma_0] <=> Riboflavin [cytosol_0]
   Genes: unknown gene

12. Riboflavin permease (rxn05224_m0)
   Riboflavin [mitochondria_0] <=> Riboflavin [cytosol_0]
   Genes: unknown gene

13. sulfate permease (rxn05238_c0)
   Sulfate [extracellular_0] <=> Sulfate [cytosol_0]
   Genes: unknown gene

14. sulfate permease (rxn05238_d0)
   Sulfate [stroma_0] <=> Sulfate [cytosol_0]
   Genes: unknown gene

15. sulfate permease (rxn05238_v0)
   Sulfate [vacuole_0] <=> Sulfate [cytosol_0]
   Genes: unknown gene

16. Branched chain amino acid:H+ symporter (Valine) (rxn05245_d0)
   L-Valine [stroma_0] <=> L-Valine [cytosol_0]
   Genes: unknown gene

17. Branched chain amino acid:H+ symporter (Valine) (rxn05245_m0)
   L-Valine [mitochondria_0] <=> L-Valine [cytosol_0]
   Genes: unknown gene

18. Branched chain amino acid:H+ symporter (Valine) (rxn05245_x0)
   L-Valine [peroxisome_0] <=> L-Valine [cytosol_0]
   Genes: unknown gene

19. H2Ot5 (rxn05319_c0)
   H2O [extracellular_0] <=> H2O [cytosol_0]
   Genes: unknown gene

20. H2Ot5 (rxn05319_d0)
   H2O [stroma_0] <=> H2O [cytosol_0]
   Genes: unknown gene

21. H2Ot5 (rxn05319_m0)
   H2O [mitochondria_0] <=> H2O [cytosol_0]
   Genes: unknown gene

22. H2Ot5 (rxn05319_v0)
   H2O [vacuole_0] <=> H2O [cytosol_0]
   Genes: unknown gene

23. H2Ot5 (rxn05319_x0)
   H2O [peroxisome_0] <=> H2O [cytosol_0]
   Genes: unknown gene

24. CO2 transporter via diffusion (rxn05467_c0)
   CO2 [extracellular_0] <=> CO2 [cytosol_0]
   Genes: unknown gene

25. CO2 transporter via diffusion d0 (rxn05467_d0)
   CO2 [stroma_0] <=> CO2 [cytosol_0]
   Genes: unknown gene

26. CO2 transporter via diffusion m0 (rxn05467_m0)
   CO2 [mitochondria_0] <=> CO2 [cytosol_0]
   Genes: unknown gene

27. O2 transport via diffusion (rxn05468_c0)
   O2 [extracellular_0] <=> O2 [cytosol_0]
   Genes: unknown gene

28. O2 transport via diffusion (rxn05468_d0)
   O2 [stroma_0] <=> O2 [cytosol_0]
   Genes: unknown gene

29. O2 transport via diffusion (rxn05468_m0)
   O2 [mitochondria_0] <=> O2 [cytosol_0]
   Genes: unknown gene

30. O2 transport via diffusion (rxn05468_x0)
   O2 [peroxisome_0] <=> O2 [cytosol_0]
   Genes: unknown gene

31. Urea transport via facilitate diffusion (rxn05667_c0)
   Urea [extracellular_0] <=> Urea [cytosol_0]
   Genes: unknown gene

32. Urea transport via facilitate diffusion (rxn05667_d0)
   Urea [stroma_0] <=> Urea [cytosol_0]
   Genes: unknown gene

33. Urea transport via facilitate diffusion (rxn05667_m0)
   Urea [mitochondria_0] <=> Urea [cytosol_0]
   Genes: unknown gene

34. L-arginine transport via diffusion (extracellular to periplasm) (rxn08155_d0)
   L-Arginine [stroma_0] <=> L-Arginine [cytosol_0]
   Genes: unknown gene

35. L-arginine transport via diffusion (extracellular to periplasm) (rxn08155_m0)
   L-Arginine [mitochondria_0] <=> L-Arginine [cytosol_0]
   Genes: unknown gene

36. L-arginine transport via diffusion (extracellular to periplasm) (rxn08155_x0)
   L-Arginine [peroxisome_0] <=> L-Arginine [cytosol_0]
   Genes: unknown gene

37. Chlorideproton antiport (rxn08233_c0)
   H+ [extracellular_0] + 2 Cl- [cytosol_0] <=> H+ [cytosol_0] + 2 Cl- [extracellular_0]
   Genes: unknown gene

38. CMP transport via diffusion (extracellular to periplasm) (rxn08236_d0)
   CMP [stroma_0] <=> CMP [cytosol_0]
   Genes: unknown gene

39. CMP transport via diffusion (extracellular to periplasm) (rxn08236_m0)
   CMP [mitochondria_0] <=> CMP [cytosol_0]
   Genes: unknown gene

40. CMP transport via diffusion (extracellular to periplasm) (rxn08236_v0)
   CMP [vacuole_0] <=> CMP [cytosol_0]
   Genes: unknown gene

41. L-cysteine transport via diffusion (extracellular to periplasm) (rxn08284_d0)
   L-Cysteine [stroma_0] <=> L-Cysteine [cytosol_0]
   Genes: unknown gene

42. L-cysteine transport via diffusion (extracellular to periplasm) (rxn08284_m0)
   L-Cysteine [mitochondria_0] <=> L-Cysteine [cytosol_0]
   Genes: unknown gene

43. formate transport via diffusion (extracellular to periplasm) (rxn08525_d0)
   Formate [stroma_0] <=> Formate [cytosol_0]
   Genes: unknown gene

44. formate transport via diffusion (extracellular to periplasm) (rxn08525_m0)
   Formate [mitochondria_0] <=> Formate [cytosol_0]
   Genes: unknown gene

45. formate transport via diffusion (extracellular to periplasm) (rxn08525_v0)
   Formate [vacuole_0] <=> Formate [cytosol_0]
   Genes: unknown gene

46. formate transport via diffusion (extracellular to periplasm) (rxn08525_x0)
   Formate [peroxisome_0] <=> Formate [cytosol_0]
   Genes: unknown gene

47. L-glutamate transport via diffusion (extracellular to periplasm) (rxn08633_d0)
   L-Glutamate [stroma_0] <=> L-Glutamate [cytosol_0]
   Genes: unknown gene

48. L-glutamate transport via diffusion (extracellular to periplasm) (rxn08633_m0)
   L-Glutamate [mitochondria_0] <=> L-Glutamate [cytosol_0]
   Genes: unknown gene

49. L-glutamate transport via diffusion (extracellular to periplasm) (rxn08633_x0)
   L-Glutamate [peroxisome_0] <=> L-Glutamate [cytosol_0]
   Genes: unknown gene

50. GTP transport via diffusion (extracellular to periplasm) (rxn08680_d0)
   GTP [stroma_0] <=> GTP [cytosol_0]
   Genes: unknown gene

51. GTP transport via diffusion (extracellular to periplasm) (rxn08680_m0)
   GTP [mitochondria_0] <=> GTP [cytosol_0]
   Genes: unknown gene

52. GTP transport via diffusion (extracellular to periplasm) (rxn08680_v0)
   GTP [vacuole_0] <=> GTP [cytosol_0]
   Genes: unknown gene

53. h2s transport (periplasm) (rxn08689_d0)
   H2S [stroma_0] <=> H2S [cytosol_0]
   Genes: unknown gene

54. h2s transport (periplasm) (rxn08689_m0)
   H2S [mitochondria_0] <=> H2S [cytosol_0]
   Genes: unknown gene

55. Hexadecanoate transport via facilitated irreversible diffusion (extracellular to periplasm) (rxn08704_d0)
   Palmitate [stroma_0] <=> Palmitate [cytosol_0]
   Genes: unknown gene

56. L-histidine transport via diffusion (extracellular to periplasm) (rxn08721_d0)
   L-Histidine [stroma_0] <=> L-Histidine [cytosol_0]
   Genes: unknown gene

57. L-histidine transport via diffusion (extracellular to periplasm) (rxn08721_m0)
   L-Histidine [mitochondria_0] <=> L-Histidine [cytosol_0]
   Genes: unknown gene

58. L-histidine transport via diffusion (extracellular to periplasm) (rxn08721_x0)
   L-Histidine [peroxisome_0] <=> L-Histidine [cytosol_0]
   Genes: unknown gene

59. proton transport via diffusion (extracellular to periplasm) (rxn08730_c0)
   H+ [extracellular_0] <=> H+ [cytosol_0]
   Genes: unknown gene

60. proton transport via diffusion (extracellular to periplasm) (rxn08730_d0)
   H+ [stroma_0] <=> H+ [cytosol_0]
   Genes: unknown gene

61. proton transport via diffusion (extracellular to periplasm) (rxn08730_m0)
   H+ [mitochondria_0] <=> H+ [cytosol_0]
   Genes: unknown gene

62. proton transport via diffusion (extracellular to periplasm) (rxn08730_v0)
   H+ [vacuole_0] <=> H+ [cytosol_0]
   Genes: unknown gene

63. L-isoleucine transport via diffusion (extracellular to periplasm) (rxn08747_d0)
   L-Isoleucine [stroma_0] <=> L-Isoleucine [cytosol_0]
   Genes: unknown gene

64. L-isoleucine transport via diffusion (extracellular to periplasm) (rxn08747_m0)
   L-Isoleucine [mitochondria_0] <=> L-Isoleucine [cytosol_0]
   Genes: unknown gene

65. L-isoleucine transport via diffusion (extracellular to periplasm) (rxn08747_x0)
   L-Isoleucine [peroxisome_0] <=> L-Isoleucine [cytosol_0]
   Genes: unknown gene

66. IMP transport via diffusion (extracellular to periplasm) (rxn08749_d0)
   IMP [stroma_0] <=> IMP [cytosol_0]
   Genes: unknown gene

67. L-leucine transport via diffusion (extracellular to periplasm) (rxn08786_d0)
   L-Leucine [stroma_0] <=> L-Leucine [cytosol_0]
   Genes: unknown gene

68. L-leucine transport via diffusion (extracellular to periplasm) (rxn08786_m0)
   L-Leucine [mitochondria_0] <=> L-Leucine [cytosol_0]
   Genes: unknown gene

69. L-leucine transport via diffusion (extracellular to periplasm) (rxn08786_x0)
   L-Leucine [peroxisome_0] <=> L-Leucine [cytosol_0]
   Genes: unknown gene

70. L-lysine transport via diffusion (extracellular to periplasm) (rxn08856_d0)
   L-Lysine [stroma_0] <=> L-Lysine [cytosol_0]
   Genes: unknown gene

71. L-lysine transport via diffusion (extracellular to periplasm) (rxn08856_m0)
   L-Lysine [mitochondria_0] <=> L-Lysine [cytosol_0]
   Genes: unknown gene

72. L-lysine transport via diffusion (extracellular to periplasm) (rxn08856_x0)
   L-Lysine [peroxisome_0] <=> L-Lysine [cytosol_0]
   Genes: unknown gene

73. L-methionine transport via diffusion (extracellular to periplasm) (rxn08920_d0)
   L-Methionine [stroma_0] <=> L-Methionine [cytosol_0]
   Genes: unknown gene

74. L-methionine transport via diffusion (extracellular to periplasm) (rxn08920_m0)
   L-Methionine [mitochondria_0] <=> L-Methionine [cytosol_0]
   Genes: unknown gene

75. L-methionine transport via diffusion (extracellular to periplasm) (rxn08920_x0)
   L-Methionine [peroxisome_0] <=> L-Methionine [cytosol_0]
   Genes: unknown gene

76. nitrite transport via diffusion (extracellular to periplasm) (rxn08999_c0)
   Nitrite [extracellular_0] <=> Nitrite [cytosol_0]
   Genes: unknown gene

77. nitrite transport via diffusion (extracellular to periplasm) (rxn08999_d0)
   Nitrite [stroma_0] <=> Nitrite [cytosol_0]
   Genes: unknown gene

78. nitrite transport via diffusion (extracellular to periplasm) (rxn08999_m0)
   Nitrite [mitochondria_0] <=> Nitrite [cytosol_0]
   Genes: unknown gene

79. nitrate transport via diffusion (extracellular to periplasm) (rxn09005_c0)
   Nitrate [extracellular_0] <=> Nitrate [cytosol_0]
   Genes: unknown gene

80. nitrate transport via diffusion (extracellular to periplasm) (rxn09005_d0)
   Nitrate [stroma_0] <=> Nitrate [cytosol_0]
   Genes: unknown gene

81. nitrate transport via diffusion (extracellular to periplasm) (rxn09005_m0)
   Nitrate [mitochondria_0] <=> Nitrate [cytosol_0]
   Genes: unknown gene

82. Octadecanoate transport via facilitated irreversible diffusion (extracellular to periplasm) (rxn09034_d0)
   ocdca [stroma_0] <=> ocdca [cytosol_0]
   Genes: unknown gene

83. ornithine transport via diffusion (extracellular to periplasm) (rxn09048_d0)
   Ornithine [cytosol_0] <=> Ornithine [stroma_0]
   Genes: unknown gene

84. ornithine transport via diffusion (extracellular to periplasm) (rxn09048_m0)
   Ornithine [cytosol_0] <=> Ornithine [mitochondria_0]
   Genes: unknown gene

85. ornithine transport via diffusion (extracellular to periplasm) (rxn09048_x0)
   Ornithine [cytosol_0] <=> Ornithine [peroxisome_0]
   Genes: unknown gene

86. Orotate transport via diffusion (extracellular to periplasm) (rxn09050_m0)
   Orotate [mitochondria_0] <=> Orotate [cytosol_0]
   Genes: unknown gene

87. L-phenylalanine transport via diffusion (extracellular to periplasm) (rxn09118_d0)
   L-Phenylalanine [stroma_0] <=> L-Phenylalanine [cytosol_0]
   Genes: unknown gene

88. L-phenylalanine transport via diffusion (extracellular to periplasm) (rxn09118_m0)
   L-Phenylalanine [mitochondria_0] <=> L-Phenylalanine [cytosol_0]
   Genes: unknown gene

89. L-phenylalanine transport via diffusion (extracellular to periplasm) (rxn09118_x0)
   L-Phenylalanine [peroxisome_0] <=> L-Phenylalanine [cytosol_0]
   Genes: unknown gene

90. phosphate transport via diffusion (extracellular to periplasm) (rxn09121_c0)
   Phosphate [extracellular_0] <=> Phosphate [cytosol_0]
   Genes: unknown gene

91. phosphate transport via diffusion (extracellular to periplasm) (rxn09121_d0)
   Phosphate [stroma_0] <=> Phosphate [cytosol_0]
   Genes: unknown gene

92. phosphate transport via diffusion (extracellular to periplasm) (rxn09121_m0)
   Phosphate [mitochondria_0] <=> Phosphate [cytosol_0]
   Genes: unknown gene

93. L-proline transport via diffusion (extracellular to periplasm) (rxn09193_d0)
   L-Proline [stroma_0] <=> L-Proline [cytosol_0]
   Genes: unknown gene

94. L-proline transport via diffusion (extracellular to periplasm) (rxn09193_m0)
   L-Proline [mitochondria_0] <=> L-Proline [cytosol_0]
   Genes: unknown gene

95. L-proline transport via diffusion (extracellular to periplasm) (rxn09193_x0)
   L-Proline [peroxisome_0] <=> L-Proline [cytosol_0]
   Genes: unknown gene

96. L-serine transport via diffusion (extracellular to periplasm) (rxn09248_d0)
   L-Serine [stroma_0] <=> L-Serine [cytosol_0]
   Genes: unknown gene

97. L-serine transport via diffusion (extracellular to periplasm) (rxn09248_m0)
   L-Serine [mitochondria_0] <=> L-Serine [cytosol_0]
   Genes: unknown gene

98. L-serine transport via diffusion (extracellular to periplasm) (rxn09248_x0)
   L-Serine [peroxisome_0] <=> L-Serine [cytosol_0]
   Genes: unknown gene

99. sucrose transport transport via diffusion (extracellular to periplasm) (rxn09275_c0)
   Sucrose [extracellular_0] <=> Sucrose [cytosol_0]
   Genes: unknown gene

100. sucrose transport transport via diffusion (extracellular to periplasm) (rxn09275_d0)
   Sucrose [stroma_0] <=> Sucrose [cytosol_0]
   Genes: unknown gene

101. sucrose transport transport via diffusion (extracellular to periplasm) (rxn09275_v0)
   Sucrose [vacuole_0] <=> Sucrose [cytosol_0]
   Genes: unknown gene

102. Thiamine transport via diffusion (extracellular to periplasm) (rxn09300_d0)
   Thiamin [stroma_0] <=> Thiamin [cytosol_0]
   Genes: unknown gene

103. L-threonine transport via diffusion (extracellular to periplasm) (rxn09307_d0)
   L-Threonine [stroma_0] <=> L-Threonine [cytosol_0]
   Genes: unknown gene

104. L-threonine transport via diffusion (extracellular to periplasm) (rxn09307_m0)
   L-Threonine [mitochondria_0] <=> L-Threonine [cytosol_0]
   Genes: unknown gene

105. L-threonine transport via diffusion (extracellular to periplasm) (rxn09307_x0)
   L-Threonine [peroxisome_0] <=> L-Threonine [cytosol_0]
   Genes: unknown gene

106. L-tyrosine transport via diffusion (extracellular to periplasm) (rxn09339_d0)
   L-Tyrosine [stroma_0] <=> L-Tyrosine [cytosol_0]
   Genes: unknown gene

107. L-tyrosine transport via diffusion (extracellular to periplasm) (rxn09339_m0)
   L-Tyrosine [mitochondria_0] <=> L-Tyrosine [cytosol_0]
   Genes: unknown gene

108. L-tyrosine transport via diffusion (extracellular to periplasm) (rxn09339_x0)
   L-Tyrosine [peroxisome_0] <=> L-Tyrosine [cytosol_0]
   Genes: unknown gene

109. uracil transport via diffusion (extracellular to periplasm) (rxn09366_d0)
   Uracil [stroma_0] <=> Uracil [cytosol_0]
   Genes: unknown gene

110. dTTP reversible uniport (rxn09686_d0)
   TTP [stroma_0] <=> TTP [cytosol_0]
   Genes: unknown gene

111. dTTP reversible uniport (rxn09686_m0)
   TTP [mitochondria_0] <=> TTP [cytosol_0]
   Genes: unknown gene

112. dTTP reversible uniport (rxn09686_v0)
   TTP [vacuole_0] <=> TTP [cytosol_0]
   Genes: unknown gene

113. Transport of tetrahydrofolate mitochondrial d0 (rxn09711_d0)
   Tetrahydrofolate [stroma_0] <=> Tetrahydrofolate [cytosol_0]
   Genes: Medtr8g076760.1

114. Transport of tetrahydrofolate mitochondrial m0 (rxn09711_m0)
   Tetrahydrofolate [mitochondria_0] <=> Tetrahydrofolate [cytosol_0]
   Genes: Medtr8g076760.1

115. Transport of tetrahydrofolate mitochondrial v0 (rxn09711_v0)
   Tetrahydrofolate [vacuole_0] <=> Tetrahydrofolate [cytosol_0]
   Genes: Medtr8g076760.1

116. Transport of pyruvate mitochondrial m0 (rxn09717_m0)
   Pyruvate [mitochondria_0] + H+ [mitochondria_0] <=> Pyruvate [cytosol_0] + H+ [cytosol_0]
   Genes: unknown gene

117. NH3 mitochondrial transport (rxn09736_c0)
   NH3 [extracellular_0] <=> NH3 [cytosol_0]
   Genes: unknown gene

118. NH3 mitochondrial transport (rxn09736_d0)
   NH3 [stroma_0] <=> NH3 [cytosol_0]
   Genes: unknown gene

119. NH3 mitochondrial transport (rxn09736_m0)
   NH3 [mitochondria_0] <=> NH3 [cytosol_0]
   Genes: unknown gene

120. Tricarboxylate transport protein d0 (rxn09777_d0)
   Citrate [stroma_0] + Isocitrate [cytosol_0] <=> Citrate [cytosol_0] + Isocitrate [stroma_0]
   Genes: unknown gene

121. Tricarboxylate transport protein m0 (rxn09777_m0)
   Citrate [mitochondria_0] + Isocitrate [cytosol_0] <=> Citrate [cytosol_0] + Isocitrate [mitochondria_0]
   Genes: unknown gene

122. Tricarboxylate transport protein x0 (rxn09777_x0)
   Citrate [peroxisome_0] + Isocitrate [cytosol_0] <=> Citrate [cytosol_0] + Isocitrate [peroxisome_0]
   Genes: unknown gene

123. S-Adenosyl-L-methionine reversible transport, mitochondrial (rxn09784_d0)
   S-Adenosyl-L-methionine [stroma_0] <=> S-Adenosyl-L-methionine [cytosol_0]
   Genes: unknown gene

124. S-Adenosyl-L-methionine reversible transport, mitochondrial (rxn09784_m0)
   S-Adenosyl-L-methionine [mitochondria_0] <=> S-Adenosyl-L-methionine [cytosol_0]
   Genes: unknown gene

125. Transport of S adenosyl L homocysteine mitochondrial d0 (rxn09785_d0)
   S-Adenosyl-homocysteine [stroma_0] <=> S-Adenosyl-homocysteine [cytosol_0]
   Genes: unknown gene

126. Transport of S adenosyl L homocysteine mitochondrial m0 (rxn09785_m0)
   S-Adenosyl-homocysteine [mitochondria_0] <=> S-Adenosyl-homocysteine [cytosol_0]
   Genes: unknown gene

127. 4-Hydroxybenzoate mitochondrial transport (rxn09792_m0)
   4-Hydroxybenzoate [mitochondria_0] <=> 4-Hydroxybenzoate [cytosol_0]
   Genes: unknown gene

128. 4-Aminobenzoate mitochondrial transport via diffusion (rxn09794_d0)
   ABEE [stroma_0] <=> ABEE [cytosol_0]
   Genes: unknown gene

129. 4-Aminobenzoate mitochondrial transport via diffusion (rxn09794_m0)
   ABEE [mitochondria_0] <=> ABEE [cytosol_0]
   Genes: unknown gene

130. (S)-Dihydrooroate nuclear transport (rxn09817_d0)
   S-Dihydroorotate [stroma_0] <=> S-Dihydroorotate [cytosol_0]
   Genes: unknown gene

131. (S)-Dihydrooroate nuclear transport (rxn09817_m0)
   S-Dihydroorotate [mitochondria_0] <=> S-Dihydroorotate [cytosol_0]
   Genes: unknown gene

132. glyoxylate transport, peroxisomal (rxn09839_d0)
   Glyoxalate [stroma_0] <=> Glyoxalate [cytosol_0]
   Genes: unknown gene

133. glyoxylate transport, peroxisomal (rxn09839_m0)
   Glyoxalate [mitochondria_0] <=> Glyoxalate [cytosol_0]
   Genes: unknown gene

134. glyoxylate transport, peroxisomal (rxn09839_x0)
   Glyoxalate [peroxisome_0] <=> Glyoxalate [cytosol_0]
   Genes: unknown gene

135. CO transporter via diffusion (rxn10480_c0)
   CO [extracellular_0] <=> CO [cytosol_0]
   Genes: unknown gene

136. CO transporter via diffusion (rxn10480_d0)
   CO [stroma_0] <=> CO [cytosol_0]
   Genes: unknown gene

137. CO transporter via diffusion (rxn10480_m0)
   CO [mitochondria_0] <=> CO [cytosol_0]
   Genes: unknown gene

138. CO transporter via diffusion (rxn10480_v0)
   CO [vacuole_0] <=> CO [cytosol_0]
   Genes: unknown gene

139. CO transporter via diffusion (rxn10480_x0)
   CO [peroxisome_0] <=> CO [cytosol_0]
   Genes: unknown gene

140. H2CO3 transport (rxn10826_d0)
   H2CO3 [stroma_0] <=> H2CO3 [cytosol_0]
   Genes: unknown gene

141. H2CO3 transport (rxn10826_m0)
   H2CO3 [mitochondria_0] <=> H2CO3 [cytosol_0]
   Genes: unknown gene

142. H2CO3 transport (rxn10826_v0)
   H2CO3 [vacuole_0] <=> H2CO3 [cytosol_0]
   Genes: unknown gene

143. H2CO3 transport (rxn10826_x0)
   H2CO3 [peroxisome_0] <=> H2CO3 [cytosol_0]
   Genes: unknown gene

144. CoA transporter (rxn10832_d0)
   CoA [stroma_0] <=> CoA [cytosol_0]
   Genes: unknown gene

145. CoA transporter (rxn10832_m0)
   CoA [mitochondria_0] <=> CoA [cytosol_0]
   Genes: unknown gene

146. Nicotinamide transport d0 (rxn10867_d0)
   Nicotinamide [stroma_0] <=> Nicotinamide [cytosol_0]
   Genes: unknown gene

147. Nicotinamide transport m0 (rxn10867_m0)
   Nicotinamide [mitochondria_0] <=> Nicotinamide [cytosol_0]
   Genes: unknown gene

148. EX_akg_e (rxn10923_d0)
   2-Oxoglutarate [stroma_0] <=> 2-Oxoglutarate [cytosol_0]
   Genes: unknown gene

149. EX_akg_e (rxn10923_m0)
   2-Oxoglutarate [mitochondria_0] <=> 2-Oxoglutarate [cytosol_0]
   Genes: unknown gene

150. EX_akg_e (rxn10923_x0)
   2-Oxoglutarate [peroxisome_0] <=> 2-Oxoglutarate [cytosol_0]
   Genes: unknown gene

151. EX_succ_e (rxn10952_d0)
   Succinate [stroma_0] <=> Succinate [cytosol_0]
   Genes: unknown gene

152. EX_succ_e (rxn10952_m0)
   Succinate [mitochondria_0] <=> Succinate [cytosol_0]
   Genes: unknown gene

153. EX_succ_e (rxn10952_x0)
   Succinate [peroxisome_0] <=> Succinate [cytosol_0]
   Genes: unknown gene

154. EX_fum_e (rxn11013_d0)
   Fumarate [stroma_0] <=> Fumarate [cytosol_0]
   Genes: unknown gene

155. EX_fum_e (rxn11013_m0)
   Fumarate [mitochondria_0] <=> Fumarate [cytosol_0]
   Genes: unknown gene

156. EX_fum_e (rxn11013_x0)
   Fumarate [peroxisome_0] <=> Fumarate [cytosol_0]
   Genes: unknown gene

157. transport of glycolate [cytosol-extraorganism](passive) (rxn12426_d0)
   Glycolate [stroma_0] <=> Glycolate [cytosol_0]
   Genes: unknown gene

158. transport of glycolate [cytosol-extraorganism](passive) (rxn12426_m0)
   Glycolate [mitochondria_0] <=> Glycolate [cytosol_0]
   Genes: unknown gene

159. transport of glycolate [cytosol-extraorganism](passive) (rxn12426_x0)
   Glycolate [peroxisome_0] <=> Glycolate [cytosol_0]
   Genes: unknown gene

160. acetyl-CoA transport, nuclear (rxn13213_d0)
   Acetyl-CoA [stroma_0] <=> Acetyl-CoA [cytosol_0]
   Genes: unknown gene

161. acetyl-CoA transport, nuclear (rxn13213_m0)
   Acetyl-CoA [mitochondria_0] <=> Acetyl-CoA [cytosol_0]
   Genes: unknown gene

162. farnesyl diphosphate transport (mitochondrial) (rxn13290_d0)
   Farnesyldiphosphate [stroma_0] <=> Farnesyldiphosphate [cytosol_0]
   Genes: unknown gene

163. NADP transporter (rxn13360_d0)
   NADP [stroma_0] <=> NADP [cytosol_0]
   Genes: unknown gene

164. NADP transporter (rxn13360_m0)
   NADP [mitochondria_0] <=> NADP [cytosol_0]
   Genes: unknown gene

165. NAD plus transport Peroxisomal membrane d0 (rxn13361_d0)
   NAD [stroma_0] <=> NAD [cytosol_0]
   Genes: unknown gene

166. NAD plus transport Peroxisomal membrane m0 (rxn13361_m0)
   NAD [mitochondria_0] <=> NAD [cytosol_0]
   Genes: unknown gene

167. Oxaloacetate transport (rxn13365_d0)
   Oxaloacetate [stroma_0] <=> Oxaloacetate [cytosol_0]
   Genes: unknown gene

168. Oxaloacetate transport (rxn13365_m0)
   Oxaloacetate [mitochondria_0] <=> Oxaloacetate [cytosol_0]
   Genes: unknown gene

169. Oxaloacetate transport (rxn13365_x0)
   Oxaloacetate [peroxisome_0] <=> Oxaloacetate [cytosol_0]
   Genes: unknown gene

170. NADH dehydrogenase (ubiquinone-8 & 4 protons) (rxn13726_j0), EC 1.6.5.3
   NADH [mitochondria_0] + 5 H+ [mitochondria_0] + Ubiquinone-8 [mitochondria_0] => NAD [mitochondria_0] + 4 H+ [mitochondria_IMMem_0] + Ubiquinol-8 [mitochondria_0]
   Genes: Medtr0082s0090.1 or Medtr8g005360.1 or Medtr8g009960.1 or Medtr1g046380.1 or (Medtr2g034290.1 or Medtr8g012945.3) or Medtr8g040150.1 or Medtr8g035900.1 or Medtr1g069455.1 or Medtr6g084520.1 or Medtr1g112480.1 or Medtr4g101140.1 or Medtr3g117550.1 or Medtr2g104110.1 or Medtr3g065130.1 or Medtr0212s0080.1 or Medtr4g097160.1 or Medtr4g077807.1 or Medtr3g104310.1 or (Medtr3g450170.1 or Medtr8g010570.1 or Medtr5g015855.1 or Medtr5g063400.1 or Medtr6g042210.1 or Medtr3g054410.1 or Medtr0002s0160.1)

171. deoxyadenosine transport (rxn13822_d0)
   5'-Deoxyadenosine [stroma_0] <=> 5'-Deoxyadenosine [cytosol_0]
   Genes: unknown gene

172. deoxyadenosine transport (rxn13822_m0)
   5'-Deoxyadenosine [mitochondria_0] <=> 5'-Deoxyadenosine [cytosol_0]
   Genes: unknown gene

173. TRANS-RXNAVI-26408 (rxn28606_d0)
   Oleate [stroma_0] <=> Oleate [cytosol_0]
   Genes: unknown gene

174. EX_gln_L_e (rxn29086_d0)
   L-Glutamine [stroma_0] <=> L-Glutamine [cytosol_0]
   Genes: unknown gene

175. EX_gln_L_e (rxn29086_m0)
   L-Glutamine [mitochondria_0] <=> L-Glutamine [cytosol_0]
   Genes: unknown gene

176. EX_gln_L_e (rxn29086_x0)
   L-Glutamine [peroxisome_0] <=> L-Glutamine [cytosol_0]
   Genes: unknown gene

177. TRANS-RXN0-240.cp (rxn29122_m0)
   BIOT [mitochondria_0] <=> BIOT [cytosol_0]
   Genes: unknown gene

178. JM_Cre_737 (rxn29240_d0)
   ATP [cytosol_0] + ADP [stroma_0] <=> ATP [stroma_0] + ADP [cytosol_0]
   Genes: unknown gene

179. JM_Cre_737 (rxn29240_m0)
   ATP [cytosol_0] + ADP [mitochondria_0] <=> ATP [mitochondria_0] + ADP [cytosol_0]
   Genes: unknown gene

180. JM_Cre_737 (rxn29240_v0)
   ATP [cytosol_0] + ADP [vacuole_0] <=> ATP [vacuole_0] + ADP [cytosol_0]
   Genes: unknown gene

181. TRANS-RXNAVI-12503.ce (rxn29246_d0)
   beta-D-Glucose 6-phosphate [stroma_0] <=> beta-D-Glucose 6-phosphate [cytosol_0]
   Genes: unknown gene

182. ABC TRANSPORTER 1 (rxn29318_d0)
   ATP [stroma_0] <=> ATP [cytosol_0]
   Genes: unknown gene

183. ABC TRANSPORTER 1 (rxn29318_m0)
   ATP [mitochondria_0] <=> ATP [cytosol_0]
   Genes: unknown gene

184. ABC TRANSPORTER 1 (rxn29318_v0)
   ATP [vacuole_0] <=> ATP [cytosol_0]
   Genes: unknown gene

185. CTP transport via diffusion (rxn29325_d0)
   CTP [stroma_0] <=> CTP [cytosol_0]
   Genes: unknown gene

186. CTP transport via diffusion (rxn29325_m0)
   CTP [mitochondria_0] <=> CTP [cytosol_0]
   Genes: unknown gene

187. CTP transport via diffusion (rxn29325_v0)
   CTP [vacuole_0] <=> CTP [cytosol_0]
   Genes: unknown gene

188. TRANS-RXNAVI-26378 (rxn29342_d0)
   UTP [stroma_0] <=> UTP [cytosol_0]
   Genes: unknown gene

189. TRANS-RXNAVI-26378 (rxn29342_m0)
   UTP [mitochondria_0] <=> UTP [cytosol_0]
   Genes: unknown gene

190. TRANS-RXNAVI-26378 (rxn29342_v0)
   UTP [vacuole_0] <=> UTP [cytosol_0]
   Genes: unknown gene

191. PPI transport (rxn29733_d0)
   PPi [stroma_0] <=> PPi [cytosol_0]
   Genes: unknown gene

192. PPI transport (rxn29733_m0)
   PPi [mitochondria_0] <=> PPi [cytosol_0]
   Genes: unknown gene

193. PPI transport (rxn29733_v0)
   PPi [vacuole_0] <=> PPi [cytosol_0]
   Genes: unknown gene

194. PPI transport (rxn29733_x0)
   PPi [peroxisome_0] <=> PPi [cytosol_0]
   Genes: unknown gene

195. TRANS-RXNAVI-26920.ce (rxn29785_d0)
   NADH [stroma_0] <=> NADH [cytosol_0]
   Genes: unknown gene

196. TRANS-RXNAVI-26920.ce (rxn29785_m0)
   NADH [mitochondria_0] <=> NADH [cytosol_0]
   Genes: unknown gene

197. Ex16 (rxn31154_d0)
   hn [extracellular_0] <=> hn [stroma_0]
   Genes: unknown gene

198. AMP transport via diffusion (rxn31160_m0)
   AMP [mitochondria_0] <=> AMP [cytosol_0]
   Genes: unknown gene

199. JM_Cre_725 (rxn31167_d0)
   Glyceraldehyde3-phosphate [stroma_0] <=> Glyceraldehyde3-phosphate [cytosol_0]
   Genes: unknown gene

200. JM_Cre_725 (rxn31167_m0)
   Glyceraldehyde3-phosphate [mitochondria_0] <=> Glyceraldehyde3-phosphate [cytosol_0]
   Genes: unknown gene

201. JM_Cre_725 (rxn31167_x0)
   Glyceraldehyde3-phosphate [peroxisome_0] <=> Glyceraldehyde3-phosphate [cytosol_0]
   Genes: unknown gene

202. TCP8 (rxn31168_d0)
   Glycerone-phosphate [stroma_0] <=> Glycerone-phosphate [cytosol_0]
   Genes: unknown gene

203. TCP8 (rxn31168_m0)
   Glycerone-phosphate [mitochondria_0] <=> Glycerone-phosphate [cytosol_0]
   Genes: unknown gene

204. TCP8 (rxn31168_x0)
   Glycerone-phosphate [peroxisome_0] <=> Glycerone-phosphate [cytosol_0]
   Genes: unknown gene

205. TPT APE2 ACCLIMATION OF PHOTOSYNTHESIS TO ENVIRONMENT d0 (rxn31169_d0)
   3-Phosphoglycerate [stroma_0] <=> 3-Phosphoglycerate [cytosol_0]
   Genes: unknown gene

206. TPT APE2 ACCLIMATION OF PHOTOSYNTHESIS TO ENVIRONMENT m0 (rxn31169_m0)
   3-Phosphoglycerate [mitochondria_0] <=> 3-Phosphoglycerate [cytosol_0]
   Genes: unknown gene

207. TPT APE2 ACCLIMATION OF PHOTOSYNTHESIS TO ENVIRONMENT x0 (rxn31169_x0)
   3-Phosphoglycerate [peroxisome_0] <=> 3-Phosphoglycerate [cytosol_0]
   Genes: unknown gene

208. AMP transport via diffusion (rxn31358_d0)
   AMP [stroma_0] <=> AMP [cytosol_0]
   Genes: unknown gene

209. 10-Formyltetrahydrofolate transport via diffusion (rxn31828_d0)
   10-Formyltetrahydrofolate [stroma_0] <=> 10-Formyltetrahydrofolate [cytosol_0]
   Genes: Medtr8g076760.1

210. 10-Formyltetrahydrofolate transport via diffusion (rxn31828_m0)
   10-Formyltetrahydrofolate [mitochondria_0] <=> 10-Formyltetrahydrofolate [cytosol_0]
   Genes: Medtr8g076760.1

211. 10-Formyltetrahydrofolate transport via diffusion (rxn31828_v0)
   10-Formyltetrahydrofolate [vacuole_0] <=> 10-Formyltetrahydrofolate [cytosol_0]
   Genes: Medtr8g076760.1

212. d0 (rxn31927_d0)
   Thiamine phosphate [stroma_0] <=> Thiamine phosphate [cytosol_0]
   Genes: unknown gene

213. d0 (rxn32037_d0)
   Pyridoxine phosphate [stroma_0] <=> Pyridoxine phosphate [cytosol_0]
   Genes: unknown gene

214. m0 (rxn32037_m0)
   Pyridoxine phosphate [mitochondria_0] <=> Pyridoxine phosphate [cytosol_0]
   Genes: unknown gene

215. x0 (rxn32037_x0)
   Pyridoxine phosphate [peroxisome_0] <=> Pyridoxine phosphate [cytosol_0]
   Genes: unknown gene

216. D-glycerate transport via diffusion (rxn32435_d0)
   Glycerate [stroma_0] <=> Glycerate [cytosol_0]
   Genes: unknown gene

217. D-glycerate transport via diffusion (rxn32435_m0)
   Glycerate [mitochondria_0] <=> Glycerate [cytosol_0]
   Genes: unknown gene

218. D-glycerate transport via diffusion (rxn32435_x0)
   Glycerate [peroxisome_0] <=> Glycerate [cytosol_0]
   Genes: unknown gene

219. JM_Cre_685 (rxn32592_d0)
   Chorismate [stroma_0] <=> Chorismate [cytosol_0]
   Genes: unknown gene

220. JM_Cre_685 (rxn32592_m0)
   Chorismate [mitochondria_0] <=> Chorismate [cytosol_0]
   Genes: unknown gene

221. JM_Cre_685 (rxn32592_x0)
   Chorismate [peroxisome_0] <=> Chorismate [cytosol_0]
   Genes: unknown gene

222. d0 (rxn32628_d0)
   5-Formyltetrahydrofolate [stroma_0] <=> 5-Formyltetrahydrofolate [cytosol_0]
   Genes: Medtr8g076760.1

223. m0 (rxn32628_m0)
   5-Formyltetrahydrofolate [mitochondria_0] <=> 5-Formyltetrahydrofolate [cytosol_0]
   Genes: Medtr8g076760.1

224. v0 (rxn32628_v0)
   5-Formyltetrahydrofolate [vacuole_0] <=> 5-Formyltetrahydrofolate [cytosol_0]
   Genes: Medtr8g076760.1

225. d0 (rxn33186_d0)
   NADPH [stroma_0] <=> NADPH [cytosol_0]
   Genes: unknown gene

226. m0 (rxn33186_m0)
   NADPH [mitochondria_0] <=> NADPH [cytosol_0]
   Genes: unknown gene

227. dimethylallyl-diphosphate transport (rxn34362_d0)
   DMAPP [stroma_0] <=> DMAPP [cytosol_0]
   Genes: unknown gene

228. beta fructose 6 phosphate transport chloroplast d0 (rxn34364_d0)
   6-O-phosphonato-beta-D-fructofuranose [stroma_0] <=> 6-O-phosphonato-beta-D-fructofuranose [cytosol_0]
   Genes: unknown gene

229. KAPA transport Peroxisomal membrane m0 (rxn38788_m0)
   8-Amino-7-oxononanoate [mitochondria_0] <=> 8-Amino-7-oxononanoate [cytosol_0]
   Genes: unknown gene

230. KAPA transport Peroxisomal membrane x0 (rxn38788_x0)
   8-Amino-7-oxononanoate [peroxisome_0] <=> 8-Amino-7-oxononanoate [cytosol_0]
   Genes: unknown gene

231. hydroxymethyldihydropterin transport Mitochondrial membrane m0 (rxn38795_m0)
   6-hydroxymethyl dihydropterin [mitochondria_0] <=> 6-hydroxymethyl dihydropterin [cytosol_0]
   Genes: unknown gene

232. 5-Methyltetrahydrofolate transport via diffusion (rxn39241_d0)
   5-Methyltetrahydrofolate [cytosol_0] <=> 5-Methyltetrahydrofolate [stroma_0]
   Genes: Medtr8g076760.1

233. 5-Methyltetrahydrofolate transport via diffusion (rxn39241_m0)
   5-Methyltetrahydrofolate [cytosol_0] <=> 5-Methyltetrahydrofolate [mitochondria_0]
   Genes: Medtr8g076760.1

234. 5-Methyltetrahydrofolate transport via diffusion (rxn39241_v0)
   5-Methyltetrahydrofolate [cytosol_0] <=> 5-Methyltetrahydrofolate [vacuole_0]
   Genes: Medtr8g076760.1

235. 5,10-Methylenetetrahydrofolate transport, diffusion (rxn39242_d0)
   5-10-Methylenetetrahydrofolate [cytosol_0] <=> 5-10-Methylenetetrahydrofolate [stroma_0]
   Genes: Medtr8g076760.1

236. 5,10-Methylenetetrahydrofolate transport, diffusion (rxn39242_m0)
   5-10-Methylenetetrahydrofolate [cytosol_0] <=> 5-10-Methylenetetrahydrofolate [mitochondria_0]
   Genes: Medtr8g076760.1

237. 5,10-Methylenetetrahydrofolate transport, diffusion (rxn39242_v0)
   5-10-Methylenetetrahydrofolate [cytosol_0] <=> 5-10-Methylenetetrahydrofolate [vacuole_0]
   Genes: Medtr8g076760.1

238. 5 10 Methylenyltetrahydrofolate Transport d0 (rxn39243_d0)
   5-10-Methenyltetrahydrofolate [cytosol_0] <=> 5-10-Methenyltetrahydrofolate [stroma_0]
   Genes: Medtr8g076760.1

239. 5 10 Methylenyltetrahydrofolate Transport m0 (rxn39243_m0)
   5-10-Methenyltetrahydrofolate [cytosol_0] <=> 5-10-Methenyltetrahydrofolate [mitochondria_0]
   Genes: Medtr8g076760.1

240. 5 10 Methylenyltetrahydrofolate Transport v0 (rxn39243_v0)
   5-10-Methenyltetrahydrofolate [cytosol_0] <=> 5-10-Methenyltetrahydrofolate [vacuole_0]
   Genes: Medtr8g076760.1

241. Hydrouracil Transport d0 (rxn39244_d0)
   Hydrouracil [cytosol_0] <=> Hydrouracil [stroma_0]
   Genes: unknown gene

242. S Adenosyl 4 methylthio 2 oxobutanoate Transport m0 (rxn39249_m0)
   S-Adenosyl-4-methylthio-2-oxobutanoate [cytosol_0] <=> S-Adenosyl-4-methylthio-2-oxobutanoate [mitochondria_0]
   Genes: unknown gene

243. Solanesyl diphosphate Transport d0 (rxn39253_d0)
   Solanesyl diphosphate [cytosol_0] <=> Solanesyl diphosphate [stroma_0]
   Genes: unknown gene

244. Solanesyl diphosphate Transport m0 (rxn39253_m0)
   Solanesyl diphosphate [cytosol_0] <=> Solanesyl diphosphate [mitochondria_0]
   Genes: unknown gene

245. Ubiquinone 9 Transport m0 (rxn39254_m0)
   2,3-dimethoxy-5-methyl-6-[(2E,6E,10E,14E,18E,22E,26E,30E)-3,7,11,15,19,23,27,31,35-nonamethylhexatriaconta-2,6,10,14,18,22,26,30,34-nonaen-1-yl]benzene-1,4-diol [cytosol_0] <=> 2,3-dimethoxy-5-methyl-6-[(2E,6E,10E,14E,18E,22E,26E,30E)-3,7,11,15,19,23,27,31,35-nonamethylhexatriaconta-2,6,10,14,18,22,26,30,34-nonaen-1-yl]benzene-1,4-diol [mitochondria_0]
   Genes: unknown gene

246. Plastoquinone Transport d0 (rxn39255_d0)
   Plastoquinol-9 [cytosol_0] <=> Plastoquinol-9 [stroma_0]
   Genes: unknown gene

247. cytochrome-c reductase (ubiquinol8: 4 protons translocated) (rxn13689_j0), EC 1.10.2.2
   2 H+ [mitochondria_0] + 2 Cytochrome c3+ [mitochondria_0] + Ubiquinol-8 [mitochondria_0] <=> 4 H+ [mitochondria_IMMem_0] + 2 Cytochrome c2+ [mitochondria_0] + Ubiquinone-8 [mitochondria_0]
   Genes: (Medtr8g102230.1 or Medtr8g014660.1) or Medtr7g053330.1 or Medtr7g084150.1 or Medtr1g011880.1 or Medtr7g104570.1 or (Medtr6g023290.1 or Medtr6g023230.1)

248. cytochrome c oxidase Complex IV (rxn35347_j0)
   O2 [mitochondria_0] + 8 H+ [mitochondria_0] + 4 Cytochrome c2+ [mitochondria_0] => 2 H2O [mitochondria_0] + 4 H+ [mitochondria_IMMem_0] + 4 Cytochrome c3+ [mitochondria_0]
   Genes: (Medtr0082s0160.1 or Medtr6g032895.1 or Medtr0495s0020.1) or (Medtr2g103150.1 or Medtr4g011340.1) or Medtr4g097800.1 or Medtr4g129710.1 or (Medtr1g087020.1 or Medtr7g109540.1)

Genes: Medtr8g076760.1, Medtr8g102230.1, Medtr8g014660.1, Medtr7g053330.1, Medtr7g084150.1, Medtr1g011880.1, Medtr7g104570.1, Medtr6g023290.1, Medtr6g023230.1, Medtr0082s0090.1, Medtr8g005360.1, Medtr8g009960.1, Medtr1g046380.1, Medtr2g034290.1, Medtr8g012945.3, Medtr8g040150.1, Medtr8g035900.1, Medtr1g069455.1, Medtr6g084520.1, Medtr1g112480.1, Medtr4g101140.1, Medtr3g117550.1, Medtr2g104110.1, Medtr3g065130.1, Medtr0212s0080.1, Medtr4g097160.1, Medtr4g077807.1, Medtr3g104310.1, Medtr3g450170.1, Medtr8g010570.1, Medtr5g015855.1, Medtr5g063400.1, Medtr6g042210.1, Medtr3g054410.1, Medtr0002s0160.1, Medtr0082s0160.1, Medtr6g032895.1, Medtr0495s0020.1, Medtr2g103150.1, Medtr4g011340.1, Medtr4g097800.1, Medtr4g129710.1, Medtr1g087020.1, Medtr7g109540.1